One subsystem of AGORA2 Salmonella enterica subsp enterica serovar Hartford str 2012K 0272, a genome-scale metabolic model of Salmonella enterica subsp enterica serovar Hartford str 2012K 0272, version 2.01: 18 reactions and 24 genes.

1. ATP phosphoribosyltransferase, EC 2.4.2.17
   ATP + 5-Phospho-alpha-D-ribose 1-diphosphate => Diphosphate + 1-(5-Phosphoribosyl)-ATP  (cytosol)
   Genes: 1328329.3.2178_1.peg

2. phosphoribosyl-ATP pyrophosphatase, EC 3.6.1.31
   H2O + 1-(5-Phosphoribosyl)-ATP => H+ + Diphosphate + 1-(5-Phosphoribosyl)-AMP  (cytosol)
   Genes: 1328329.3.2171_5_4.peg

3. phosphoribosyl-AMP cyclohydrolase, EC 3.5.4.19
   H2O + 1-(5-Phosphoribosyl)-AMP => 1-(5-Phosphoribosyl)-5-[(5-phosphoribosylamino)methylideneamino]imidazole-4-carboxamide  (cytosol)
   Genes: 1328329.3.2171_5_4.peg

4. 1-(5-phosphoribosyl)-5-[(5-phosphoribosylamino)methylideneamino)imidazole-4-carboxamide isomerase, EC 5.3.1.16
   1-(5-Phosphoribosyl)-5-[(5-phosphoribosylamino)methylideneamino]imidazole-4-carboxamide <=> 5-[(5-phospho-1-deoxyribulos-1-ylamino)methylideneamino]-1-(5-phosphoribosyl)imidazole-4-carboxamide  (cytosol)
   Genes: 1328329.3.2173_6.peg

5. Imidazole-glycerol-3-phosphate synthase, EC 2.4.2.-
   L-glutamine + 5-[(5-phospho-1-deoxyribulos-1-ylamino)methylideneamino]-1-(5-phosphoribosyl)imidazole-4-carboxamide => 5-Amino-1-(5-Phospho-D-ribosyl)imidazole-4-carboxamide + D-erythro-1-(Imidazol-4-yl)glycerol 3-phosphate + L-glutamate + H+  (cytosol)
   Genes: 1328329.3.2174_7.peg

6. imidazoleglycerol-phosphate dehydratase, EC 4.2.1.19
   D-erythro-1-(Imidazol-4-yl)glycerol 3-phosphate => H2O + 3-(Imidazol-4-yl)-2-oxopropyl phosphate  (cytosol)
   Genes: 1328329.3.2175_11_8.peg

7. Histidinol-phosphate aminotransferase (EC 2.6.1.9)
   2-Oxoglutarate + L-Histidinol phosphate <=> L-glutamate + 3-(Imidazol-4-yl)-2-oxopropyl phosphate  (cytosol)
   Genes: 1328329.3.2176_9.peg

8. histidinol-phosphatase, EC 3.1.3.15
   H2O + L-Histidinol phosphate => L-Histidinol + phosphate  (cytosol)
   Genes: 1328329.3.2175_11_8.peg

9. histidinol dehydrogenase, EC 1.1.1.23
   H2O + L-Histidinol + 2 NAD+ => 3 H+ + L-histidine + 2 NADH  (cytosol)
   Genes: 1328329.3.2177_15.peg

10. Histidase, EC 4.3.1.3
   L-histidine => Ammonium + Urocanate  (cytosol)
   Genes: L092_RS0103835 or WP_001095242.1

11. Urocanase, EC 4.2.1.49
   H2O + Urocanate => 4-Imidazolone-5-propanoate  (cytosol)
   Genes: L092_RS0103840 or WP_001115209.1

12. Imidazolonepropionase, EC 3.5.2.7
   4-Imidazolone-5-propanoate + H2O => N-Formimidoyl-L-glutamate + H+  (cytosol)
   Genes: WP_001249484.1 or L092_RS0103855

13. formimidoylglutamase, EC 3.5.3.8
   N-Formimidoyl-L-glutamate + H2O + H+ => Formamide + L-glutamate  (cytosol)
   Genes: L092_RS0103850 or L092_RS0111885

14. Histidine Decarboxylase, EC 4.1.1.22, 4.1.1.28
   H+ + L-histidine => CO2 + Histamine  (cytosol)
   Genes: WP_001005548.1 or L092_RS0100635

15. L-histidinol:NAD+ oxidoreductase
   L-Histidinol + NAD+ <=> H+ + L-Histidinal + NADH  (cytosol)
   Genes: (WP_000009620.1 or L092_RS0107905) or (L092_RS0107905 or WP_000009620.1)

16. L-histidinal:NAD+ oxidoreductase
   H2O + L-Histidinal + NAD+ => 2 H+ + L-histidine + NADH  (cytosol)
   Genes: (WP_000009620.1 or L092_RS0107905) or (WP_000009620.1 or L092_RS0107905)

17. Imidazole Acetaldeyde Dehydrogenase, EC 1.2.1.3
   H2O + imidazole-4-acetaldehyde + NAD+ => 2 H+ + imidazol-4-ylacetate + NADH  (cytosol)
   Genes: WP_000153505.1 or L092_RS0118700 or WP_000183988.1 or WP_001097682.1

18. iad[c] amidohydrolase, EC 3.5.1.4
   H2O + Indole-3-acetamide => indole-3-acetate + Ammonium  (cytosol)
   Genes: L092_RS0113765

Subsystem: Histidine metabolism